Pentose and glucuronate interconversions in Escherichia coli P0299438 9
Subsystem of AGORA2 Escherichia coli P0299438 9, a genome-scale metabolic model of Escherichia coli P0299438 9, version 2.01. It holds 16 reactions and 15 genes.

1. arabinose-5-phosphate isomerase (A5PISO), EC 5.3.1.13
   D-ribulose 5-phosphate(2-) <=> D-Arabinose 5-phosphate  (cytosol)
   Genes: ECP02994389_RS17035

2. altronate hydrolase (ALTRH), EC 4.2.1.7
   D-Altronate => 2-Dehydro-3-deoxy-D-gluconate + H2O  (cytosol)
   Genes: ECP02994389_RS16510

3. 2-dehydro-3-deoxygluconokinase (DDGLK), EC 2.7.1.178, 2.7.1.45
   2-Dehydro-3-deoxy-D-gluconate + ATP => 2-Dehydro-3-deoxy-D-gluconate 6-phosphate + ADP + H+  (cytosol)
   Genes: ECP02994389_RS18880

4. L-arabinose isomerase (ARAI), EC 5.3.1.4
   L-arabinose <=> L-Ribulose  (cytosol)
   Genes: ECP02994389_RS00255

5. glucuronate isomerase (D-glucuronate) (GUI1), EC 5.3.1.12
   D-glucuronate <=> D-Fructuronate  (cytosol)
   Genes: ECP02994389_RS16515

6. Mannonate oxidoreductase (MANAO), EC 1.1.1.57
   D-Mannonate + NAD+ <=> D-Fructuronate + H+ + NADH  (cytosol)
   Genes: ECP02994389_RS23145 or ECP02994389_RS08500

7. glucuronate isomerase (D-galacturonate) (GUI2), EC 5.3.1.12
   D-Galacturonate <=> D-Tagaturonate  (cytosol)
   Genes: ECP02994389_RS16515

8. tagaturonate reductase (TAGURr), EC 1.1.1.58
   D-Altronate + NAD+ <=> H+ + NADH + D-Tagaturonate  (cytosol)
   Genes: ECP02994389_RS08380

9. 3-keto-L-gulonate 6-phosphate decarboxylase (KG6PDC), EC 4.1.1.85
   3-keto-L-gulonate-6-phosphate + H+ => CO2 + L-Xylulose 5-phosphate  (cytosol)
   Genes: ECP02994389_RS22500

10. L-ribulose-5-phosphate 3-epimerase (RB5PE), EC 5.1.3.22, 5.-.-.-
   L-Ribulose 5-phosphate <=> L-Xylulose 5-phosphate  (cytosol)
   Genes: 1116044.3.3545_38.peg

11. D-mannonate hydrolyase (MNNH), EC 4.2.1.8
   D-Mannonate => 2-Dehydro-3-deoxy-D-gluconate + H2O  (cytosol)
   Genes: ECP02994389_RS23140

12. L-ribulose-phosphate 4-epimerase (RBP4E), EC 5.1.3.4
   L-Ribulose 5-phosphate <=> D-xylulose 5-phosphate(2-)  (cytosol)
   Genes: ECP02994389_RS00250

13. Rhamnulokinase (RMK2), EC 2.7.1.5
   ATP + L-xylulose <=> ADP + H+ + L-Xylulose 1-phosphate  (cytosol)
   Genes: ECP02994389_RS21045

14. xylose isomerase (XYLI1), EC 5.3.1.5
   aldehydo-D-xylose <=> D-xylulose  (cytosol)
   Genes: ECP02994389_RS19105

15. 3-Dehydro-L-gulonate:NAD+ 2-oxidoreductase (3DGUR), EC 1.1.1.130
   3-dehydro-L-gulonate + NADP+ <=> (4R,5S)-4,5,6-trihydroxy-2,3-dioxohexanoate + H+ + NADPH  (cytosol)
   Genes: ECP02994389_RS19160

16. 2,3 dioxo-L-gulonate reductase (DOGULNR), EC 1.1.1.-
   (4R,5S)-4,5,6-trihydroxy-2,3-dioxohexanoate + H+ + NADH => 3-dehydro-L-gulonate + NAD+  (cytosol)
   Genes: ECP02994389_RS19160